One subsystem of results_no_weight_file (opencobra/cobratoolbox), a genome-scale metabolic model of Escherichia coli str. K-12 substr. MG1655: 3 reactions.
The model file names no subsystems; reactions are grouped by the subsystem or pathway that their identifiers have in BiGG, VMH, KEGG or MetaCyc, so a group may be only a fragment of its pathway.

1. S-adenosyl-L-methionine:cycloartenol 24-C-methyltransferase
   amet + Cycloartenol ⇌ S-Adenosyl-L-homocysteine + (24R)-24-Methylcycloarta-25-en-3-beta-ol  (cytosol)

2. S-adenosyl-L-methionine:cycloartenol 24-C-methyltransferase
   amet + Cycloartenol ⇌ S-Adenosyl-L-homocysteine + (24R)-24-Methylcycloarta-25-en-3-beta-ol  (extracellular space)

3. S-adenosyl-L-methionine:cycloartenol 24-C-methyltransferase
   amet + Cycloartenol ⇌ S-Adenosyl-L-homocysteine + (24R)-24-Methylcycloarta-25-en-3-beta-ol  (periplasm)

Subsystem: ergosterol biosynthesis II